One subsystem of 1496.6008 (emmamglass/ProbioticsAndWomensHealth), a genome-scale metabolic model of Clostridioides difficile: 3 reactions and 6 genes.
The model file names no subsystems; reactions are grouped by the subsystem or pathway that their identifiers have in BiGG, VMH, KEGG or MetaCyc, so a group may be only a fragment of its pathway.
The model names genes by KEGG entries, such as cdf:CD630_34630. These are probably homologs, not this organism's own genes.

1. ALAR, EC 5.1.1.1
   L-Alanine <=> D-Alanine  (cytosol)
   Genes: cdf:CD630_34630 or cth:Cthe_2697

2. ALAALAr, EC 6.3.2.4
   ATP + 2 D-Alanine => ADP + Phosphate + H+ + Ala-Ala  (cytosol)
   Genes: cdf:CD630_14080 or mmn:midi_01206

3. D-Alanine:poly(ribitol phosphate) ligase (AMP-forming), EC 6.1.1.13
   (Ribitol phosphate)n + ATP + D-Alanine <=> O-D-Alanyl-poly(ribitol phosphate) + PPi + AMP + H+  (cytosol)
   Genes: cdc:CD196_2695 or cdf:CD630_28530

Genes: cdf:CD630_34630, cth:Cthe_2697, cdf:CD630_14080, mmn:midi_01206, cdc:CD196_2695, cdf:CD630_28530

Subsystem: D-Alanine metabolism